Metabolic pathways - Achromobacter aegrifaciens (part 1 of 9)
KEGG pathway aaeg01100
Organism: Achromobacter aegrifaciens (Prokaryotes > Bacteria > Betaproteobacteria > Achromobacter)
Projected from a reference pathway through KEGG orthologs, so not all of it need apply to this organism.
Class: Pathway map

[Fatty acid biosynthesis, elongation (module M00083, complete in this genome)]
1) Acetyl-[acyl-carrier protein] + Malonyl-[acyl-carrier protein] <=> Acetoacetyl-[acp]. Acetyl-[acyl-carrier protein] + Malonyl-[acyl-carrier protein] <=> Acetoacetyl-[acp] + CO2 + Acyl-carrier protein (R04355, EC 2.3.1.179, 2.3.1.41). Catalysed by 3-oxoacyl-[acyl-carrier-protein] synthase I: RA224_21055; 3-oxoacyl-[acyl-carrier-protein] synthase II: RA224_21070, fabF (RA224_25080).
2) Acetoacetyl-[acp] <=> (3R)-3-Hydroxybutanoyl-[acyl-carrier protein]. (3R)-3-Hydroxybutanoyl-[acyl-carrier protein] + NADP+ <=> Acetoacetyl-[acp] + NADPH + H+ (R04533, EC 1.1.1.100). Catalysed by 3-oxoacyl-[acyl-carrier protein] reductase: RA224_02550, RA224_03405, RA224_05405, RA224_06095, RA224_07985, RA224_08390, RA224_12210, RA224_15975, RA224_16455, RA224_19870, RA224_20365, fabG (RA224_21065), fabG (RA224_24330), fabG (RA224_25090), RA224_28140, RA224_28360, RA224_29445, RA224_29605, RA224_30375.
3) (3R)-3-Hydroxybutanoyl-[acyl-carrier protein] <=> But-2-enoyl-[acyl-carrier protein]. (3R)-3-Hydroxybutanoyl-[acyl-carrier protein] <=> But-2-enoyl-[acyl-carrier protein] + H2O (R04428, EC 4.2.1.59). Catalysed by 3-hydroxyacyl-[acyl-carrier-protein] dehydratase: fabZ (RA224_18810).
4) But-2-enoyl-[acyl-carrier protein] <=> Butyryl-[acp]. Butyryl-[acp] + NAD+ <=> But-2-enoyl-[acyl-carrier protein] + NADH + H+ (R04429, EC 1.3.1.9). Catalysed by enoyl-[acyl-carrier protein] reductase I: fabI (RA224_07065), fabI (RA224_28940); enoyl-[acyl-carrier protein] reductase / trans-2-enoyl-CoA reductase (NAD+): RA224_16170. Alternatively: Butyryl-[acp] + NADP+ <=> But-2-enoyl-[acyl-carrier protein] + NADPH + H+ (R04430, EC 1.3.1.10). Catalysed by enoyl-[acyl-carrier protein] reductase I: fabI.
5) Butyryl-[acp] + Malonyl-[acyl-carrier protein] <=> 3-Oxohexanoyl-[acp]. Butyryl-[acp] + Malonyl-[acyl-carrier protein] <=> 3-Oxohexanoyl-[acp] + CO2 + Acyl-carrier protein (R04952, EC 2.3.1.179, 2.3.1.41). Catalysed by 3-oxoacyl-[acyl-carrier-protein] synthase I: RA224_21055; 3-oxoacyl-[acyl-carrier-protein] synthase II: RA224_21070, fabF.
6) 3-Oxohexanoyl-[acp] <=> (3R)-3-Hydroxyhexanoyl-[acyl-carrier protein]. (3R)-3-Hydroxyhexanoyl-[acyl-carrier protein] + NADP+ <=> 3-Oxohexanoyl-[acp] + NADPH + H+ (R04953, EC 1.1.1.100). Catalysed by 3-oxoacyl-[acyl-carrier protein] reductase: RA224_02550, RA224_03405, RA224_05405, RA224_06095, RA224_07985, RA224_08390, RA224_12210, RA224_15975, RA224_16455, RA224_19870, RA224_20365, fabG, RA224_28140, RA224_28360, RA224_29445, RA224_29605, RA224_30375.
7) (3R)-3-Hydroxyhexanoyl-[acyl-carrier protein] <=> trans-Hex-2-enoyl-[acp]. (3R)-3-Hydroxyhexanoyl-[acyl-carrier protein] <=> trans-Hex-2-enoyl-[acp] + H2O (R04954, EC 4.2.1.59). Catalysed by 3-hydroxyacyl-[acyl-carrier-protein] dehydratase: fabZ.
8) trans-Hex-2-enoyl-[acp] <=> Hexanoyl-[acp]. Hexanoyl-[acp] + NAD+ <=> trans-Hex-2-enoyl-[acp] + NADH + H+ (R04955, EC 1.3.1.9). Catalysed by enoyl-[acyl-carrier protein] reductase I: fabI; enoyl-[acyl-carrier protein] reductase / trans-2-enoyl-CoA reductase (NAD+): RA224_16170. Alternatively: Hexanoyl-[acp] + NADP+ <=> trans-Hex-2-enoyl-[acp] + NADPH + H+ (R04956, EC 1.3.1.10). Catalysed by enoyl-[acyl-carrier protein] reductase I: fabI.
9) Hexanoyl-[acp] + Malonyl-[acyl-carrier protein] <=> 3-Oxooctanoyl-[acp]. Hexanoyl-[acp] + Malonyl-[acyl-carrier protein] <=> 3-Oxooctanoyl-[acp] + CO2 + Acyl-carrier protein (R04957, EC 2.3.1.179, 2.3.1.41). Catalysed by 3-oxoacyl-[acyl-carrier-protein] synthase I: RA224_21055; 3-oxoacyl-[acyl-carrier-protein] synthase II: RA224_21070, fabF.
10) 3-Oxooctanoyl-[acp] <=> (3R)-3-Hydroxyoctanoyl-[acyl-carrier protein]. (3R)-3-Hydroxyoctanoyl-[acyl-carrier protein] + NADP+ <=> 3-Oxooctanoyl-[acp] + NADPH + H+ (R04536, EC 1.1.1.100). Catalysed by 3-oxoacyl-[acyl-carrier protein] reductase: RA224_02550, RA224_03405, RA224_05405, RA224_06095, RA224_07985, RA224_08390, RA224_12210, RA224_15975, RA224_16455, RA224_19870, RA224_20365, fabG, RA224_28140, RA224_28360, RA224_29445, RA224_29605, RA224_30375.
11) (3R)-3-Hydroxyoctanoyl-[acyl-carrier protein] <=> trans-Oct-2-enoyl-[acp]. (3R)-3-Hydroxyoctanoyl-[acyl-carrier protein] <=> trans-Oct-2-enoyl-[acp] + H2O (R04537, EC 4.2.1.59). Catalysed by 3-hydroxyacyl-[acyl-carrier-protein] dehydratase: fabZ.
12) trans-Oct-2-enoyl-[acp] <=> Octanoyl-[acp]. Octanoyl-[acp] + NAD+ <=> trans-Oct-2-enoyl-[acp] + NADH + H+ (R04958, EC 1.3.1.9). Catalysed by enoyl-[acyl-carrier protein] reductase I: fabI; enoyl-[acyl-carrier protein] reductase / trans-2-enoyl-CoA reductase (NAD+): RA224_16170. Alternatively: Octanoyl-[acp] + NADP+ <=> trans-Oct-2-enoyl-[acp] + NADPH + H+ (R04959, EC 1.3.1.10). Catalysed by enoyl-[acyl-carrier protein] reductase I: fabI.
13) Octanoyl-[acp] + Malonyl-[acyl-carrier protein] <=> 3-Oxodecanoyl-[acp]. Octanoyl-[acp] + Malonyl-[acyl-carrier protein] <=> 3-Oxodecanoyl-[acp] + CO2 + Acyl-carrier protein (R04960, EC 2.3.1.179, 2.3.1.41). Catalysed by 3-oxoacyl-[acyl-carrier-protein] synthase I: RA224_21055; 3-oxoacyl-[acyl-carrier-protein] synthase II: RA224_21070, fabF.
14) 3-Oxodecanoyl-[acp] <=> (3R)-3-Hydroxydecanoyl-[acyl-carrier protein]. (3R)-3-Hydroxydecanoyl-[acyl-carrier protein] + NADP+ <=> 3-Oxodecanoyl-[acp] + NADPH (R04534, EC 1.1.1.100). Catalysed by 3-oxoacyl-[acyl-carrier protein] reductase: RA224_02550, RA224_03405, RA224_05405, RA224_06095, RA224_07985, RA224_08390, RA224_12210, RA224_15975, RA224_16455, RA224_19870, RA224_20365, fabG, RA224_28140, RA224_28360, RA224_29445, RA224_29605, RA224_30375.
15) (3R)-3-Hydroxydecanoyl-[acyl-carrier protein] <=> trans-Dec-2-enoyl-[acp]. (3R)-3-Hydroxydecanoyl-[acyl-carrier protein] <=> trans-Dec-2-enoyl-[acp] + H2O (R04535, EC 4.2.1.59). Catalysed by 3-hydroxyacyl-[acyl-carrier-protein] dehydratase: fabZ.
16) trans-Dec-2-enoyl-[acp] <=> Decanoyl-[acp]. Decanoyl-[acp] + NAD+ <=> trans-Dec-2-enoyl-[acp] + NADH + H+ (R04961, EC 1.3.1.9). Catalysed by enoyl-[acyl-carrier protein] reductase I: fabI; enoyl-[acyl-carrier protein] reductase / trans-2-enoyl-CoA reductase (NAD+): RA224_16170. Alternatively: Decanoyl-[acp] + NADP+ <=> trans-Dec-2-enoyl-[acp] + NADPH + H+ (R04962, EC 1.3.1.10). Catalysed by enoyl-[acyl-carrier protein] reductase I: fabI.
17) Decanoyl-[acp] + Malonyl-[acyl-carrier protein] <=> 3-Oxododecanoyl-[acp]. Decanoyl-[acp] + Malonyl-[acyl-carrier protein] <=> 3-Oxododecanoyl-[acp] + CO2 + Acyl-carrier protein (R04963, EC 2.3.1.179, 2.3.1.41). Catalysed by 3-oxoacyl-[acyl-carrier-protein] synthase I: RA224_21055; 3-oxoacyl-[acyl-carrier-protein] synthase II: RA224_21070, fabF.
18) 3-Oxododecanoyl-[acp] <=> (3R)-3-Hydroxydodecanoyl-[acyl-carrier protein]. (3R)-3-Hydroxydodecanoyl-[acyl-carrier protein] + NADP+ <=> 3-Oxododecanoyl-[acp] + NADPH + H+ (R04964, EC 1.1.1.100). Catalysed by 3-oxoacyl-[acyl-carrier protein] reductase: RA224_02550, RA224_03405, RA224_05405, RA224_06095, RA224_07985, RA224_08390, RA224_12210, RA224_15975, RA224_16455, RA224_19870, RA224_20365, fabG, RA224_28140, RA224_28360, RA224_29445, RA224_29605, RA224_30375.
19) (3R)-3-Hydroxydodecanoyl-[acyl-carrier protein] <=> trans-Dodec-2-enoyl-[acp]. (3R)-3-Hydroxydodecanoyl-[acyl-carrier protein] <=> trans-Dodec-2-enoyl-[acp] + H2O (R04965, EC 4.2.1.59). Catalysed by 3-hydroxyacyl-[acyl-carrier-protein] dehydratase: fabZ.
20) trans-Dodec-2-enoyl-[acp] <=> Dodecanoyl-[acyl-carrier protein]. Dodecanoyl-[acyl-carrier protein] + NAD+ <=> trans-Dodec-2-enoyl-[acp] + NADH + H+ (R04724, EC 1.3.1.9). Catalysed by enoyl-[acyl-carrier protein] reductase I: fabI; enoyl-[acyl-carrier protein] reductase / trans-2-enoyl-CoA reductase (NAD+): RA224_16170. Alternatively: Dodecanoyl-[acyl-carrier protein] + NADP+ <=> trans-Dodec-2-enoyl-[acp] + NADPH + H+ (R04725, EC 1.3.1.10). Catalysed by enoyl-[acyl-carrier protein] reductase I: fabI.
21) Dodecanoyl-[acyl-carrier protein] + Malonyl-[acyl-carrier protein] <=> 3-Oxotetradecanoyl-[acp]. Dodecanoyl-[acyl-carrier protein] + Malonyl-[acyl-carrier protein] <=> 3-Oxotetradecanoyl-[acp] + CO2 + Acyl-carrier protein (R04726, EC 2.3.1.179, 2.3.1.41). Catalysed by 3-oxoacyl-[acyl-carrier-protein] synthase I: RA224_21055; 3-oxoacyl-[acyl-carrier-protein] synthase II: RA224_21070, fabF.
22) 3-Oxotetradecanoyl-[acp] <=> (3R)-3-Hydroxytetradecanoyl-[acyl-carrier protein]. (3R)-3-Hydroxytetradecanoyl-[acyl-carrier protein] + NADP+ <=> 3-Oxotetradecanoyl-[acp] + NADPH + H+ (R04566, EC 1.1.1.100). Catalysed by 3-oxoacyl-[acyl-carrier protein] reductase: RA224_02550, RA224_03405, RA224_05405, RA224_06095, RA224_07985, RA224_08390, RA224_12210, RA224_15975, RA224_16455, RA224_19870, RA224_20365, fabG, RA224_28140, RA224_28360, RA224_29445, RA224_29605, RA224_30375.
23) (3R)-3-Hydroxytetradecanoyl-[acyl-carrier protein] <=> trans-Tetradec-2-enoyl-[acp]. (3R)-3-Hydroxytetradecanoyl-[acyl-carrier protein] <=> trans-Tetradec-2-enoyl-[acp] + H2O (R04568, EC 4.2.1.59). Catalysed by 3-hydroxyacyl-[acyl-carrier-protein] dehydratase: fabZ.
24) trans-Tetradec-2-enoyl-[acp] <=> Tetradecanoyl-[acp]. Tetradecanoyl-[acp] + NAD+ <=> trans-Tetradec-2-enoyl-[acp] + NADH + H+ (R04966, EC 1.3.1.9). Catalysed by enoyl-[acyl-carrier protein] reductase I: fabI; enoyl-[acyl-carrier protein] reductase / trans-2-enoyl-CoA reductase (NAD+): RA224_16170. Alternatively: Tetradecanoyl-[acp] + NADP+ <=> trans-Tetradec-2-enoyl-[acp] + NADPH + H+ (R04967, EC 1.3.1.10). Catalysed by enoyl-[acyl-carrier protein] reductase I: fabI.
25) Tetradecanoyl-[acp] + Malonyl-[acyl-carrier protein] <=> 3-Oxohexadecanoyl-[acp]. Tetradecanoyl-[acp] + Malonyl-[acyl-carrier protein] <=> 3-Oxohexadecanoyl-[acp] + CO2 + Acyl-carrier protein (R04968, EC 2.3.1.179, 2.3.1.41). Catalysed by 3-oxoacyl-[acyl-carrier-protein] synthase I: RA224_21055; 3-oxoacyl-[acyl-carrier-protein] synthase II: RA224_21070, fabF.
26) 3-Oxohexadecanoyl-[acp] <=> (3R)-3-Hydroxypalmitoyl-[acyl-carrier protein]. (3R)-3-Hydroxypalmitoyl-[acyl-carrier protein] + NADP+ <=> 3-Oxohexadecanoyl-[acp] + NADPH + H+ (R04543, EC 1.1.1.100). Catalysed by 3-oxoacyl-[acyl-carrier protein] reductase: RA224_02550, RA224_03405, RA224_05405, RA224_06095, RA224_07985, RA224_08390, RA224_12210, RA224_15975, RA224_16455, RA224_19870, RA224_20365, fabG, RA224_28140, RA224_28360, RA224_29445, RA224_29605, RA224_30375.
27) (3R)-3-Hydroxypalmitoyl-[acyl-carrier protein] <=> trans-Hexadec-2-enoyl-[acp]. (3R)-3-Hydroxypalmitoyl-[acyl-carrier protein] <=> trans-Hexadec-2-enoyl-[acp] + H2O (R04544, EC 4.2.1.59). Catalysed by 3-hydroxyacyl-[acyl-carrier-protein] dehydratase: fabZ.
28) trans-Hexadec-2-enoyl-[acp] <=> Hexadecanoyl-[acp]. Hexadecanoyl-[acp] + NAD+ <=> trans-Hexadec-2-enoyl-[acp] + NADH + H+ (R04969, EC 1.3.1.9). Catalysed by enoyl-[acyl-carrier protein] reductase I: fabI; enoyl-[acyl-carrier protein] reductase / trans-2-enoyl-CoA reductase (NAD+): RA224_16170. Alternatively: Hexadecanoyl-[acp] + NADP+ <=> trans-Hexadec-2-enoyl-[acp] + NADPH + H+ (R04970, EC 1.3.1.10). Catalysed by enoyl-[acyl-carrier protein] reductase I: fabI.

[beta-Oxidation (module M00087, complete in this genome)]
1) Palmitoyl-CoA <=> trans-Hexadec-2-enoyl-CoA. Palmitoyl-CoA + FAD <=> trans-Hexadec-2-enoyl-CoA + FADH2 (R01279, EC 1.3.8.7, 1.3.8.8, 1.3.99.-). Catalysed by acyl-CoA dehydrogenase: RA224_03265, RA224_03465, RA224_06535, RA224_16375, RA224_18930, RA224_29525; long-chain-acyl-CoA dehydrogenase: RA224_08395; acyl-CoA dehydrogenase: RA224_10600, RA224_27970.
2) trans-Hexadec-2-enoyl-CoA <=> (S)-3-Hydroxyhexadecanoyl-CoA. (S)-3-Hydroxyhexadecanoyl-CoA <=> trans-Hexadec-2-enoyl-CoA + H2O (R04738, EC 4.2.1.17). Catalysed by enoyl-CoA hydratase: RA224_01830; 3-hydroxyacyl-CoA dehydrogenase / enoyl-CoA hydratase / 3-hydroxybutyryl-CoA epimerase: RA224_10590.
3) (S)-3-Hydroxyhexadecanoyl-CoA <=> 3-Oxopalmitoyl-CoA. (S)-3-Hydroxyhexadecanoyl-CoA + NAD+ <=> 3-Oxopalmitoyl-CoA + NADH + H+ (R04737, EC 1.1.1.35). Catalysed by 3-hydroxyacyl-CoA dehydrogenase / enoyl-CoA hydratase / 3-hydroxybutyryl-CoA epimerase: RA224_10590; 3-hydroxyacyl-CoA dehydrogenase: RA224_01660, RA224_10580, RA224_15025, RA224_25355.
4) 3-Oxopalmitoyl-CoA <=> Tetradecanoyl-CoA + Acetyl-CoA. Tetradecanoyl-CoA + Acetyl-CoA <=> CoA + 3-Oxopalmitoyl-CoA (R03991, EC 2.3.1.16). Catalysed by acetyl-CoA acyltransferase: RA224_15020, RA224_10575, RA224_13395, RA224_14765.
5) Tetradecanoyl-CoA <=> trans-Tetradec-2-enoyl-CoA. Tetradecanoyl-CoA + FAD <=> trans-Tetradec-2-enoyl-CoA + FADH2 (R03990, EC 1.3.8.7, 1.3.8.8, 1.3.99.-). Catalysed by acyl-CoA dehydrogenase: RA224_03265, RA224_03465, RA224_06535, RA224_16375, RA224_18930, RA224_29525; long-chain-acyl-CoA dehydrogenase: RA224_08395; acyl-CoA dehydrogenase: RA224_10600, RA224_27970.
6) trans-Tetradec-2-enoyl-CoA <=> (S)-3-Hydroxytetradecanoyl-CoA. (S)-3-Hydroxytetradecanoyl-CoA <=> trans-Tetradec-2-enoyl-CoA + H2O (R04740, EC 4.2.1.17). Catalysed by enoyl-CoA hydratase: RA224_01830; 3-hydroxyacyl-CoA dehydrogenase / enoyl-CoA hydratase / 3-hydroxybutyryl-CoA epimerase: RA224_10590.
7) (S)-3-Hydroxytetradecanoyl-CoA <=> 3-Oxotetradecanoyl-CoA. (S)-3-Hydroxytetradecanoyl-CoA + NAD+ <=> 3-Oxotetradecanoyl-CoA + NADH (R04739, EC 1.1.1.35). Catalysed by 3-hydroxyacyl-CoA dehydrogenase / enoyl-CoA hydratase / 3-hydroxybutyryl-CoA epimerase: RA224_10590; 3-hydroxyacyl-CoA dehydrogenase: RA224_01660, RA224_10580, RA224_15025, RA224_25355.
8) 3-Oxotetradecanoyl-CoA <=> Lauroyl-CoA + Acetyl-CoA. Lauroyl-CoA + Acetyl-CoA <=> CoA + 3-Oxotetradecanoyl-CoA (R03858, EC 2.3.1.16). Catalysed by acetyl-CoA acyltransferase: RA224_15020, RA224_10575, RA224_13395, RA224_14765.
9) Lauroyl-CoA <=> 2-trans-Dodecenoyl-CoA. Lauroyl-CoA + FAD <=> 2-trans-Dodecenoyl-CoA + FADH2 (R03857, EC 1.3.8.7, 1.3.8.8, 1.3.99.-). Catalysed by acyl-CoA dehydrogenase: RA224_03265, RA224_03465, RA224_06535, RA224_16375, RA224_18930, RA224_29525; long-chain-acyl-CoA dehydrogenase: RA224_08395; acyl-CoA dehydrogenase: RA224_10600, RA224_27970.
10) 2-trans-Dodecenoyl-CoA <=> (S)-3-Hydroxydodecanoyl-CoA. (S)-3-Hydroxydodecanoyl-CoA <=> 2-trans-Dodecenoyl-CoA + H2O (R04170, EC 4.2.1.17). Catalysed by enoyl-CoA hydratase: RA224_01830; 3-hydroxyacyl-CoA dehydrogenase / enoyl-CoA hydratase / 3-hydroxybutyryl-CoA epimerase: RA224_10590.
11) (S)-3-Hydroxydodecanoyl-CoA <=> 3-Oxododecanoyl-CoA. (S)-3-Hydroxydodecanoyl-CoA + NAD+ <=> 3-Oxododecanoyl-CoA + NADH + H+ (R04741, EC 1.1.1.35). Catalysed by 3-hydroxyacyl-CoA dehydrogenase / enoyl-CoA hydratase / 3-hydroxybutyryl-CoA epimerase: RA224_10590; 3-hydroxyacyl-CoA dehydrogenase: RA224_01660, RA224_10580, RA224_15025, RA224_25355.
12) 3-Oxododecanoyl-CoA <=> Decanoyl-CoA + Acetyl-CoA. Decanoyl-CoA + Acetyl-CoA <=> CoA + 3-Oxododecanoyl-CoA (R04742, EC 2.3.1.16). Catalysed by acetyl-CoA acyltransferase: RA224_15020, RA224_10575, RA224_13395, RA224_14765.
13) Decanoyl-CoA <=> trans-Dec-2-enoyl-CoA. Decanoyl-CoA + FAD <=> trans-Dec-2-enoyl-CoA + FADH2 (R04754, EC 1.3.8.7, 1.3.8.8, 1.3.99.-). Catalysed by acyl-CoA dehydrogenase: RA224_03265, RA224_03465, RA224_06535, RA224_16375, RA224_18930, RA224_29525; long-chain-acyl-CoA dehydrogenase: RA224_08395; acyl-CoA dehydrogenase: RA224_10600, RA224_27970.
14) trans-Dec-2-enoyl-CoA <=> (S)-Hydroxydecanoyl-CoA. (S)-Hydroxydecanoyl-CoA <=> trans-Dec-2-enoyl-CoA + H2O (R04744, EC 4.2.1.17). Catalysed by enoyl-CoA hydratase: RA224_01830; 3-hydroxyacyl-CoA dehydrogenase / enoyl-CoA hydratase / 3-hydroxybutyryl-CoA epimerase: RA224_10590.
15) (S)-Hydroxydecanoyl-CoA <=> 3-Oxodecanoyl-CoA. (S)-Hydroxydecanoyl-CoA + NAD+ <=> 3-Oxodecanoyl-CoA + NADH + H+ (R04743, EC 1.1.1.35). Catalysed by 3-hydroxyacyl-CoA dehydrogenase: RA224_01660, RA224_10580, RA224_15025, RA224_25355.
16) 3-Oxodecanoyl-CoA <=> Octanoyl-CoA + Acetyl-CoA. Octanoyl-CoA + Acetyl-CoA <=> CoA + 3-Oxodecanoyl-CoA (R03778, EC 2.3.1.16). Catalysed by acetyl-CoA acyltransferase: RA224_15020, RA224_10575, RA224_13395, RA224_14765.
17) Octanoyl-CoA <=> trans-Oct-2-enoyl-CoA. Octanoyl-CoA + FAD <=> trans-Oct-2-enoyl-CoA + FADH2 (R03777, EC 1.3.8.7, 1.3.8.8, 1.3.99.-). Catalysed by acyl-CoA dehydrogenase: RA224_03265, RA224_03465, RA224_06535, RA224_16375, RA224_18930, RA224_29525; long-chain-acyl-CoA dehydrogenase: RA224_08395; acyl-CoA dehydrogenase: RA224_10600, RA224_27970.
18) trans-Oct-2-enoyl-CoA <=> (S)-3-Hydroxyoctanoyl-CoA. (S)-3-Hydroxyoctanoyl-CoA <=> trans-Oct-2-enoyl-CoA + H2O (R04746, EC 4.2.1.17). Catalysed by enoyl-CoA hydratase: RA224_01830; 3-hydroxyacyl-CoA dehydrogenase / enoyl-CoA hydratase / 3-hydroxybutyryl-CoA epimerase: RA224_10590.
19) (S)-3-Hydroxyoctanoyl-CoA <=> 3-Oxooctanoyl-CoA. (S)-3-Hydroxyoctanoyl-CoA + NAD+ <=> 3-Oxooctanoyl-CoA + NADH + H+ (R04745, EC 1.1.1.35). Catalysed by 3-hydroxyacyl-CoA dehydrogenase / enoyl-CoA hydratase / 3-hydroxybutyryl-CoA epimerase: RA224_10590; 3-hydroxyacyl-CoA dehydrogenase: RA224_01660, RA224_10580, RA224_15025, RA224_25355.
20) 3-Oxooctanoyl-CoA <=> Hexanoyl-CoA + Acetyl-CoA. Hexanoyl-CoA + Acetyl-CoA <=> CoA + 3-Oxooctanoyl-CoA (R04747, EC 2.3.1.16). Catalysed by acetyl-CoA acyltransferase: RA224_15020, RA224_10575, RA224_13395, RA224_14765.
21) Hexanoyl-CoA <=> trans-Hex-2-enoyl-CoA. Hexanoyl-CoA + FAD <=> trans-Hex-2-enoyl-CoA + FADH2 (R04751, EC 1.3.8.1, 1.3.8.7, 1.3.8.8, 1.3.99.-). Catalysed by butyryl-CoA dehydrogenase: RA224_15800; acyl-CoA dehydrogenase: RA224_03265, RA224_03465, RA224_06535, RA224_16375, RA224_18930, RA224_29525; long-chain-acyl-CoA dehydrogenase: RA224_08395; acyl-CoA dehydrogenase: RA224_10600, RA224_27970.
22) trans-Hex-2-enoyl-CoA <=> (S)-Hydroxyhexanoyl-CoA. (S)-Hydroxyhexanoyl-CoA <=> trans-Hex-2-enoyl-CoA + H2O (R04749, EC 4.2.1.17). Catalysed by enoyl-CoA hydratase: RA224_01830; 3-hydroxyacyl-CoA dehydrogenase / enoyl-CoA hydratase / 3-hydroxybutyryl-CoA epimerase: RA224_10590.
23) (S)-Hydroxyhexanoyl-CoA <=> 3-Oxohexanoyl-CoA. (S)-Hydroxyhexanoyl-CoA + NAD+ <=> 3-Oxohexanoyl-CoA + NADH + H+ (R04748, EC 1.1.1.35). Catalysed by 3-hydroxyacyl-CoA dehydrogenase / enoyl-CoA hydratase / 3-hydroxybutyryl-CoA epimerase: RA224_10590; 3-hydroxyacyl-CoA dehydrogenase: RA224_01660, RA224_10580, RA224_15025, RA224_25355.
24) 3-Oxohexanoyl-CoA <=> Butanoyl-CoA + Acetyl-CoA. Acetyl-CoA + Butanoyl-CoA <=> CoA + 3-Oxohexanoyl-CoA (R01177, EC 2.3.1.16, 2.3.1.9). Catalysed by acetyl-CoA C-acetyltransferase: RA224_00455, RA224_10595, RA224_11005, RA224_14600, RA224_15020, bktB (RA224_20815); acetyl-CoA acyltransferase: RA224_15020, RA224_10575, RA224_13395, RA224_14765.
25) Butanoyl-CoA <=> Crotonoyl-CoA. Butanoyl-CoA + FAD <=> FADH2 + Crotonoyl-CoA (R01175, EC 1.3.8.1, 1.3.8.7, 1.3.99.-). Catalysed by butyryl-CoA dehydrogenase: RA224_15800; acyl-CoA dehydrogenase: RA224_03265, RA224_03465, RA224_06535, RA224_16375, RA224_18930, RA224_29525; acyl-CoA dehydrogenase: RA224_10600, RA224_27970.
26) Crotonoyl-CoA <=> (S)-3-Hydroxybutanoyl-CoA. (S)-3-Hydroxybutanoyl-CoA <=> Crotonoyl-CoA + H2O (R03026, EC 4.2.1.150, 4.2.1.17). Catalysed by enoyl-CoA hydratase: RA224_01830; short-chain-enoyl-CoA hydratase: RA224_03650; 3-hydroxyacyl-CoA dehydrogenase / enoyl-CoA hydratase / 3-hydroxybutyryl-CoA epimerase: RA224_10590.
27) (S)-3-Hydroxybutanoyl-CoA <=> Acetoacetyl-CoA. (S)-3-Hydroxybutanoyl-CoA + NAD+ <=> Acetoacetyl-CoA + NADH + H+ (R01975, EC 1.1.1.35). Catalysed by 3-hydroxyacyl-CoA dehydrogenase / enoyl-CoA hydratase / 3-hydroxybutyryl-CoA epimerase: RA224_10590; 3-hydroxyacyl-CoA dehydrogenase: RA224_01660, RA224_10580, RA224_15025, RA224_25355.
28) Acetoacetyl-CoA <=> Acetyl-CoA. 2 Acetyl-CoA <=> CoA + Acetoacetyl-CoA (R00238, EC 2.3.1.16, 2.3.1.9). Catalysed by acetyl-CoA C-acetyltransferase: RA224_00455, RA224_10595, RA224_11005, RA224_14600, RA224_15020, bktB; acetyl-CoA acyltransferase: RA224_15020, RA224_10575, RA224_13395, RA224_14765.

[Citrate cycle (TCA cycle, Krebs cycle) (module M00009, complete in this genome)]
1) Acetyl-CoA + Oxaloacetate <=> Citrate. Citrate + CoA <=> Acetyl-CoA + H2O + Oxaloacetate (R00351, EC 2.3.3.1, 2.3.3.5). Catalysed by citrate synthase: RA224_02490, RA224_05420, gltA (RA224_24665); 2-methylcitrate synthase: prpC (RA224_24710).
2) Citrate <=> Isocitrate. Citrate <=> cis-Aconitate + H2O (R01325, EC 4.2.1.3). Catalysed by aconitate hydratase: acnA (RA224_06065), acnA (RA224_10905), acnA (RA224_29910); aconitate hydratase 2 / 2-methylisocitrate dehydratase: acnB (RA224_10980). Then: Isocitrate <=> cis-Aconitate + H2O (R01900, EC 4.2.1.3). Catalysed by aconitate hydratase: acnA; aconitate hydratase 2 / 2-methylisocitrate dehydratase: acnB. Alternatively: Citrate <=> Isocitrate (R01324, EC 4.2.1.3). Catalysed by aconitate hydratase: acnA; aconitate hydratase 2 / 2-methylisocitrate dehydratase: acnB.
3) Isocitrate <=> 2-Oxoglutarate. Isocitrate + NADP+ <=> Oxalosuccinate + NADPH + H+ (R01899, EC 1.1.1.42). Catalysed by isocitrate dehydrogenase: RA224_17600, icd (RA224_26910). Then: Oxalosuccinate <=> 2-Oxoglutarate + CO2 (R00268, EC 1.1.1.42). Catalysed by isocitrate dehydrogenase: RA224_17600, icd. Alternatively: Isocitrate + NADP+ <=> 2-Oxoglutarate + CO2 + NADPH + H+ (R00267, EC 1.1.1.42). Catalysed by isocitrate dehydrogenase: RA224_17600, icd.
4) 2-Oxoglutarate + Enzyme N6-(lipoyl)lysine => [Dihydrolipoyllysine-residue succinyltransferase] S-succinyldihydrolipoyllysine. 2-Oxoglutarate + Thiamin diphosphate <=> 3-Carboxy-1-hydroxypropyl-ThPP + CO2 (R00621, EC 1.2.4.2). Catalysed by 2-oxoglutarate dehydrogenase E1 component: RA224_24610. Then: 3-Carboxy-1-hydroxypropyl-ThPP + Enzyme N6-(lipoyl)lysine <=> [Dihydrolipoyllysine-residue succinyltransferase] S-succinyldihydrolipoyllysine + Thiamin diphosphate (R03316, EC 1.2.4.2). Catalysed by 2-oxoglutarate dehydrogenase E1 component: RA224_24610. Alternatively: 2-Oxoglutarate + Enzyme N6-(lipoyl)lysine <=> [Dihydrolipoyllysine-residue succinyltransferase] S-succinyldihydrolipoyllysine + CO2 (R01700, EC 1.2.4.2). Catalysed by 2-oxoglutarate dehydrogenase E1 component: RA224_24610.
5) [Dihydrolipoyllysine-residue succinyltransferase] S-succinyldihydrolipoyllysine => Succinyl-CoA + Enzyme N6-(dihydrolipoyl)lysine. Succinyl-CoA + Enzyme N6-(dihydrolipoyl)lysine <=> CoA + [Dihydrolipoyllysine-residue succinyltransferase] S-succinyldihydrolipoyllysine (R02570, EC 2.3.1.61). Catalysed by 2-oxoglutarate dehydrogenase E2 component (dihydrolipoamide succinyltransferase): odhB (RA224_24605).
6) Enzyme N6-(dihydrolipoyl)lysine <=> Enzyme N6-(lipoyl)lysine. Enzyme N6-(dihydrolipoyl)lysine + NAD+ <=> Enzyme N6-(lipoyl)lysine + NADH + H+ (R07618, EC 1.8.1.4). Catalysed by dihydrolipoyl dehydrogenase: RA224_16110, lpdA (RA224_19735), lpdA (RA224_24600), lpdA (RA224_29500).
7) Succinyl-CoA <=> Succinate. ATP + Succinate + CoA <=> ADP + Orthophosphate + Succinyl-CoA (R00405, EC 6.2.1.5). Catalysed by succinyl-CoA synthetase alpha subunit: sucD (RA224_23460); succinyl-CoA synthetase beta subunit: sucC (RA224_23465). Alternatively: Succinyl-CoA + Acetate <=> Acetyl-CoA + Succinate (R10343, EC 2.8.3.18). Catalysed by succinyl-CoA:acetate CoA-transferase: RA224_08140.
8) Succinate <=> Fumarate. Quinone + Succinate <=> Hydroquinone + Fumarate (R02164, EC 1.3.5.1). Catalysed by succinate dehydrogenase flavoprotein subunit: sdhA (RA224_24680); succinate dehydrogenase iron-sulfur subunit: RA224_24675; succinate dehydrogenase cytochrome b subunit: sdhC (RA224_24690); succinate dehydrogenase membrane anchor subunit: sdhD (RA224_24685); succinate dehydrogenase flavoprotein subunit: RA224_27100; succinate dehydrogenase iron-sulfur subunit: RA224_27115; succinate dehydrogenase subunit C: RA224_27110; succinate dehydrogenase subunit D: RA224_27105.
9) Fumarate <=> (S)-Malate. (S)-Malate <=> Fumarate + H2O (R01082, EC 4.2.1.2). Catalysed by fumarate hydratase, class I: RA224_19700, RA224_27920; fumarate hydratase, class II: fumC (RA224_27775).
10) (S)-Malate <=> Oxaloacetate. (S)-Malate + NAD+ <=> Oxaloacetate + NADH + H+ (R00342, EC 1.1.1.37). Catalysed by malate dehydrogenase: RA224_24700.

[De novo purine biosynthesis, PRPP + glutamine => IMP (module M00048, complete in this genome)]
1) 5-Phospho-alpha-D-ribose 1-diphosphate + L-Glutamine <=> 5-Phosphoribosylamine. 5-Phosphoribosylamine + Diphosphate + L-Glutamate <=> L-Glutamine + 5-Phospho-alpha-D-ribose 1-diphosphate + H2O (R01072, EC 2.4.2.14). Catalysed by amidophosphoribosyltransferase: purF (RA224_18895).
2) 5-Phosphoribosylamine <=> 5'-Phosphoribosylglycinamide. ATP + 5-Phosphoribosylamine + Glycine <=> ADP + Orthophosphate + 5'-Phosphoribosylglycinamide (R04144, EC 6.3.4.13). Catalysed by phosphoribosylamine---glycine ligase: purD (RA224_22580).
3) 5'-Phosphoribosylglycinamide <=> 5'-Phosphoribosyl-N-formylglycinamide. 10-Formyltetrahydrofolate + 5'-Phosphoribosylglycinamide <=> Tetrahydrofolate + 5'-Phosphoribosyl-N-formylglycinamide (R04325, EC 2.1.2.2). Catalysed by phosphoribosylglycinamide formyltransferase 1: purN (RA224_12715). Alternatively: Formate + ATP + 5'-Phosphoribosylglycinamide <=> ADP + Orthophosphate + 5'-Phosphoribosyl-N-formylglycinamide (R06974, EC 6.3.1.21). Catalysed by phosphoribosylglycinamide formyltransferase 2: purT (RA224_30545).
4) 5'-Phosphoribosyl-N-formylglycinamide <=> 2-(Formamido)-N1-(5'-phosphoribosyl)acetamidine. ATP + 5'-Phosphoribosyl-N-formylglycinamide + L-Glutamine + H2O <=> ADP + Orthophosphate + 2-(Formamido)-N1-(5'-phosphoribosyl)acetamidine + L-Glutamate (R04463, EC 6.3.5.3). Catalysed by phosphoribosylformylglycinamidine synthase: purL (RA224_13750).
5) 2-(Formamido)-N1-(5'-phosphoribosyl)acetamidine <=> Aminoimidazole ribotide. ATP + 2-(Formamido)-N1-(5'-phosphoribosyl)acetamidine <=> ADP + Orthophosphate + Aminoimidazole ribotide (R04208, EC 6.3.3.1). Catalysed by phosphoribosylformylglycinamidine cyclo-ligase: purM (RA224_27805).
6) Aminoimidazole ribotide <=> 5-Carboxyamino-1-(5-phospho-D-ribosyl)imidazole. ATP + Aminoimidazole ribotide + HCO3- <=> ADP + Orthophosphate + 5-Carboxyamino-1-(5-phospho-D-ribosyl)imidazole (R07404, EC 6.3.4.18). Catalysed by 5-(carboxyamino)imidazole ribonucleotide synthase: RA224_07335.
7) 5-Carboxyamino-1-(5-phospho-D-ribosyl)imidazole <=> 1-(5-Phospho-D-ribosyl)-5-amino-4-imidazolecarboxylate (R07405, EC 5.4.99.18). Catalysed by 5-(carboxyamino)imidazole ribonucleotide mutase: purE (RA224_07330).
8) 1-(5-Phospho-D-ribosyl)-5-amino-4-imidazolecarboxylate <=> 1-(5'-Phosphoribosyl)-5-amino-4-(N-succinocarboxamide)-imidazole. ATP + 1-(5-Phospho-D-ribosyl)-5-amino-4-imidazolecarboxylate + L-Aspartate <=> ADP + Orthophosphate + 1-(5'-Phosphoribosyl)-5-amino-4-(N-succinocarboxamide)-imidazole (R04591, EC 6.3.2.6). Catalysed by phosphoribosylaminoimidazole-succinocarboxamide synthase: RA224_07315.
9) 1-(5'-Phosphoribosyl)-5-amino-4-(N-succinocarboxamide)-imidazole <=> 1-(5'-Phosphoribosyl)-5-amino-4-imidazolecarboxamide. 1-(5'-Phosphoribosyl)-5-amino-4-(N-succinocarboxamide)-imidazole <=> Fumarate + 1-(5'-Phosphoribosyl)-5-amino-4-imidazolecarboxamide (R04559, EC 4.3.2.2). Catalysed by adenylosuccinate lyase: purB (RA224_08690), purB (RA224_23220).
10) 1-(5'-Phosphoribosyl)-5-amino-4-imidazolecarboxamide <=> 1-(5'-Phosphoribosyl)-5-formamido-4-imidazolecarboxamide. 10-Formyltetrahydrofolate + 1-(5'-Phosphoribosyl)-5-amino-4-imidazolecarboxamide <=> Tetrahydrofolate + 1-(5'-Phosphoribosyl)-5-formamido-4-imidazolecarboxamide (R04560, EC 2.1.2.3). Catalysed by phosphoribosylaminoimidazolecarboxamide formyltransferase / IMP cyclohydrolase: purH (RA224_27405).
11) 1-(5'-Phosphoribosyl)-5-formamido-4-imidazolecarboxamide <=> IMP. IMP + H2O <=> 1-(5'-Phosphoribosyl)-5-formamido-4-imidazolecarboxamide (R01127, EC 3.5.4.10). Catalysed by phosphoribosylaminoimidazolecarboxamide formyltransferase / IMP cyclohydrolase: purH.

[Valine/isoleucine biosynthesis, pyruvate => valine / 2-oxobutanoate => isoleucine (module M00019, complete in this genome)]
1) Pyruvate <=> (S)-2-Acetolactate. (S)-2-Acetolactate + CO2 <=> 2 Pyruvate (R00226, EC 2.2.1.6). Catalysed by acetolactate synthase I/II/III large subunit: ilvB (RA224_00220), RA224_07395, RA224_07490, RA224_09005, RA224_17535, RA224_17560, RA224_17705, RA224_26655, RA224_28370; acetolactate synthase I/III small subunit: ilvN (RA224_26650).
2) (S)-2-Acetolactate <=> 3-Hydroxy-3-methyl-2-oxobutanoic acid (R05071, EC 1.1.1.86). Catalysed by ketol-acid reductoisomerase: ilvC (RA224_26645).
3) 3-Hydroxy-3-methyl-2-oxobutanoic acid => (R)-2,3-Dihydroxy-3-methylbutanoate. (R)-2,3-Dihydroxy-3-methylbutanoate + NADP+ <=> 3-Hydroxy-3-methyl-2-oxobutanoic acid + NADPH + H+ (R04440, EC 1.1.1.86). Catalysed by ketol-acid reductoisomerase: ilvC.
- Alternative to steps 2-3: (S)-2-Acetolactate => (R)-2,3-Dihydroxy-3-methylbutanoate. (R)-2,3-Dihydroxy-3-methylbutanoate + NADP+ <=> (S)-2-Acetolactate + NADPH + H+ (R04439, EC 1.1.1.86). Catalysed by ketol-acid reductoisomerase: ilvC.
4) (R)-2,3-Dihydroxy-3-methylbutanoate <=> 3-Methyl-2-oxobutanoic acid. (R)-2,3-Dihydroxy-3-methylbutanoate <=> 3-Methyl-2-oxobutanoic acid + H2O (R04441, EC 4.2.1.9). Catalysed by dihydroxy-acid dehydratase: ilvD (RA224_29545).
5) 3-Methyl-2-oxobutanoic acid <=> L-Valine. L-Valine + 2-Oxoglutarate <=> 3-Methyl-2-oxobutanoic acid + L-Glutamate (R01214, EC 2.6.1.42). Catalysed by branched-chain amino acid aminotransferase: RA224_25290, RA224_27305.
6) New starting compound: 2-Oxobutanoate <=> (S)-2-Aceto-2-hydroxybutanoate. Pyruvate + 2-Oxobutanoate <=> (S)-2-Aceto-2-hydroxybutanoate + CO2 (R08648, EC 2.2.1.6). Catalysed by acetolactate synthase I/II/III large subunit: ilvB, RA224_07395, RA224_07490, RA224_09005, RA224_17535, RA224_17560, RA224_17705, RA224_26655, RA224_28370; acetolactate synthase I/III small subunit: ilvN.
7) (S)-2-Aceto-2-hydroxybutanoate <=> (R)-3-Hydroxy-3-methyl-2-oxopentanoate (R05069, EC 1.1.1.86). Catalysed by ketol-acid reductoisomerase: ilvC.
8) (R)-3-Hydroxy-3-methyl-2-oxopentanoate => (R)-2,3-Dihydroxy-3-methylpentanoate. (R)-2,3-Dihydroxy-3-methylpentanoate + NADP+ <=> (R)-3-Hydroxy-3-methyl-2-oxopentanoate + NADPH + H+ (R05068, EC 1.1.1.86). Catalysed by ketol-acid reductoisomerase: ilvC.
9) (R)-2,3-Dihydroxy-3-methylpentanoate <=> (S)-3-Methyl-2-oxopentanoic acid. (R)-2,3-Dihydroxy-3-methylpentanoate <=> (S)-3-Methyl-2-oxopentanoic acid + H2O (R05070, EC 4.2.1.9). Catalysed by dihydroxy-acid dehydratase: ilvD.
10) (S)-3-Methyl-2-oxopentanoic acid <=> L-Isoleucine. L-Isoleucine + 2-Oxoglutarate <=> (S)-3-Methyl-2-oxopentanoic acid + L-Glutamate (R02199, EC 2.6.1.42). Catalysed by branched-chain amino acid aminotransferase: RA224_25290, RA224_27305.

[Heme biosynthesis, plants and bacteria, glutamate => heme (module M00121, complete in this genome)]
1) L-Glutamate <=> L-Glutamyl-tRNA(Glu). tRNA(Glu) + L-Glutamate + ATP <=> L-Glutamyl-tRNA(Glu) + Diphosphate + AMP (R05578, EC 6.1.1.17). Catalysed by glutamyl-tRNA synthetase: gltX (RA224_29170).
2) L-Glutamyl-tRNA(Glu) <=> (S)-4-Amino-5-oxopentanoate. L-Glutamyl-tRNA(Glu) + NADPH + H+ <=> (S)-4-Amino-5-oxopentanoate + tRNA(Glu) + NADP+ (R04109, EC 1.2.1.70). Catalysed by glutamyl-tRNA reductase: hemA (RA224_29665).
